One subsystem of SRR22360821_bin.11 (ParkinsonLab/Chicken_microbiome), a genome-scale metabolic model of an organism or community that the file does not name: 22 reactions and 4 genes.

reaction | equation | compartment | EC | gene rule | PMID
Ethanol:NAD+ oxidoreductase | NAD + Ethanol <-> H+ + Acetaldehyde + NADH | cytosol | 1.1.1.1 | k141_22566_226_1368 | -
Acetaldehyde:NAD+ oxidoreductase | H2O + NAD + Acetaldehyde -> 2 H+ + Acetate + NADH | cytosol | 1.2.1.3, 1.1.1.70 | k141_16193_5545_4238 | -
3-aminopropanal:NAD+ oxidoreductase | 2 H+ + NADH + beta-Alanine <-> H2O + NAD + 3-Aminopropanal | cytosol | 1.2.1.3, 1.1.1.70 | k141_16193_5545_4238 | -
Glycerol:NAD+ oxidoreductase | NAD + Glycerol <-> H+ + NADH + D-Glyceraldehyde | cytosol | 1.1.1.1 | k141_22566_226_1368 or k141_59455_842_1732 | -
Retinol:NAD+ oxidoreductase | NAD + Retinol <-> H+ + NADH + Retinal | cytosol | 1.1.1.1 | k141_22566_226_1368 | -
Propane-1,3-diol:NAD+ 1-oxidoreductase | H+ + NADH + Propanal <-> NAD + Optal | cytosol | 1.1.1.202 | k141_22566_220_1368 | -
Phenylethylalcohol:NAD+ oxidoreductase | NAD + 2-phenylethanol <-> H+ + NADH + alpha-Tolualdehyde | cytosol | 1.1.1.1 | k141_22566_226_1368 | -
3,4-Dihydroxyphenylacetaldehyde:NAD+ oxidoreductase | H2O + NAD + Protocatechuatealdehyde <-> 2 H+ + NADH + Homoprotocatechuate | cytosol | 1.2.1.3, 1.1.1.70 | k141_16193_5545_4238 | -
4-Hydroxyphenylethanol:NAD+ oxidoreductase | NAD + Tyrosol <-> H+ + NADH + 4-Hydroxyphenylacetaldehyde | cytosol | 1.1.1.1 | k141_22566_226_1368 | -
rxn03282 | NAD + 5beta-Cholestane-3alpha,7alpha,26-triol <-> H+ + NADH + 3alpha,7alpha-Dihydroxy-5beta-cholestan-26-al | cytosol | 1.1.1.1 | k141_22566_226_1368 | -
3,4-Dihydroxyphenylethyleneglycol:NAD+ oxidoreductase | NAD + 3,4-Dihydroxyphenylethyleneglycol <-> H+ + NADH + 3,4-Dihydroxymandelaldehyde | cytosol | 1.1.1.1 | k141_22566_226_1368 | -
3,4-Dihydroxymandelaldehyde:NAD+ oxidoreductase | H2O + NAD + 3,4-Dihydroxymandelaldehyde <-> 2 H+ + NADH + Dihydroxymandelic acid | cytosol | 1.2.1.3, 1.1.1.70 | k141_16193_5545_4238 | -
3-Methoxy-4-hydroxyphenylglycolaldehyde:NAD+ oxidoreductase | H2O + NAD + 3-Methoxy-4-hydroxyphenylglycolaldehyde <-> 2 H+ + NADH + Vanillylmandelic acid | cytosol | 1.2.1.3, 1.1.1.70 | k141_16193_5545_4238 | -
3-Methylbutanol:NAD(P) oxidoreductase | NAD + Isoamyl alcohol <-> H+ + NADH + 3-Methylbutanal | cytosol | 1.1.1.1 | k141_22566_226_1368 | -
1-hydroxymethylnaphthalene:NAD+ oxidoreductase | NAD + 1-Naphthalenemethanol <-> H+ + NADH + 1-Naphthaldehyde | cytosol | 1.1.1.1 | k141_22566_226_1368 | -
(2-naphthyl)methanol:NAD+ oxidoreductase | NAD + (2-Naphthyl)methanol <-> H+ + NADH + 2-Naphthaldehyde | cytosol | 1.1.1.1 | k141_22566_226_1368 | -
Trichloroethanol:NAD+ oxidoreductase | H+ + NADH + Chloral hydrate -> H2O + NAD + Trichloroethanol | cytosol | 1.1.1.1 | k141_22566_226_1368 | -
alcophosphamide:NAD+ oxidoreductase | H+ + NADH + Aldophosphamide <-> NAD + Alcophosphamide | cytosol | 1.1.1.1 | k141_22566_226_1368 | -
2-phenyl-1,3-propanediol monocarbamate:NAD+ oxidoreductase | NAD + 2-Phenyl-1,3-propanediol monocarbamate <-> H+ + NADH + 3-Carbamoyl-2-phenylpropionaldehyde | cytosol | 1.1.1.1 | k141_22566_226_1368 | -
4-hydroxy-5-phenyltetrahydro-1,3-oxazin-2-one:NAD+ oxidoreductase | NAD + 4-Hydroxy-5-phenyltetrahydro-1,3-oxazin-2-one <-> H+ + NADH + 5-Phenyl-1,3-oxazinane-2,4-dione | cytosol | 1.1.1.1 | k141_22566_226_1368 | -
trans-3-Chloro-2-propene-1-ol:NAD+ oxidoreductase | NAD + trans-3-Chloro-2-propene-1-ol <-> H+ + NADH + 3-Chloroallyl aldehyde | cytosol | 1.1.1.1 | k141_22566_226_1368 | -
cis-3-Chloro-2-propene-1-ol:NAD+ oxidoreductase | NAD + cis-3-Chloro-2-propene-1-ol <-> H+ + NADH + cis-3-Chloroallyl aldehyde | cytosol | 1.1.1.1 | k141_22566_226_1368 | -

Subsystem: L-tryptophan degradation V (side chain pathway)